One subsystem of 1911679.3 (emmamglass/ProbioticsAndWomensHealth), a genome-scale metabolic model of Veillonella infantium: 3 reactions and 1 gene.
The model file names no subsystems; reactions are grouped by the subsystem or pathway that their identifiers have in BiGG, VMH, KEGG or MetaCyc, so a group may be only a fragment of its pathway.
Identifiers like toc:Toce_0214 are KEGG genes, often of other species, which seem to stand in for this genome's matching genes.

1. 2-phenyl-1,3-propanediol monocarbamate:NAD+ oxidoreductase, EC 1.1.1.1
   2-Phenyl-1,3-propanediol monocarbamate + NAD <=> 3-Carbamoyl-2-phenylpropionaldehyde + NADH + H+  (cytosol)
   Genes: toc:Toce_0214

2. 4-hydroxy-5-phenyltetrahydro-1,3-oxazin-2-one:NAD+ oxidoreductase, EC 1.1.1.1
   4-Hydroxy-5-phenyltetrahydro-1,3-oxazin-2-one + NAD => 5-Phenyl-1,3-oxazinane-2,4-dione + NADH + H+  (cytosol)
   Genes: toc:Toce_0214

3. alcophosphamide:NAD+ oxidoreductase, EC 1.1.1.1
   Aldophosphamide + NADH + H+ <=> Alcophosphamide + NAD  (cytosol)
   Genes: toc:Toce_0214

Subsystem: Drug metabolism - cytochrome P450